One carbon pool by folate - Yersinia pestis A1122
KEGG pathway ypt00670
Organism: Yersinia pestis A1122 (Prokaryotes > Bacteria > Enterobacteria > Yersinia)
Projected from a reference pathway through KEGG orthologs, so not all of it need apply to this organism.
Class: Metabolism > Metabolism of cofactors and vitamins

## C1-unit interconversion, prokaryotes (module M00140, partly present)
1) Tetrahydrofolate <=> 5,10-Methylenetetrahydrofolate. 5,10-Methylenetetrahydrofolate + Glycine + H2O <=> Tetrahydrofolate + L-Serine (R00945, EC 2.1.2.1). Catalysed by glycine hydroxymethyltransferase: glyA (A1122_11855).
2) 5,10-Methylenetetrahydrofolate <=> 5,10-Methenyltetrahydrofolate. 5,10-Methylenetetrahydrofolate + NADP+ <=> 5,10-Methenyltetrahydrofolate + NADPH (R01220, EC 1.5.1.5). Catalysed by methylenetetrahydrofolate dehydrogenase (NADP+) / methenyltetrahydrofolate cyclohydrolase: A1122_11405.
3) 5,10-Methenyltetrahydrofolate <=> 10-Formyltetrahydrofolate. 5,10-Methenyltetrahydrofolate + H2O <=> 10-Formyltetrahydrofolate + H+ (R01655, EC 3.5.4.9). Catalysed by methylenetetrahydrofolate dehydrogenase (NADP+) / methenyltetrahydrofolate cyclohydrolase: A1122_11405.
4) 10-Formyltetrahydrofolate <=> Tetrahydrofolate. Reaction R00943. No gene is listed for this step.

## Further reactions
  5-Methyltetrahydrofolate <=> Tetrahydrofolate. 5-Methyltetrahydrofolate + L-Homocysteine <=> Tetrahydrofolate + L-Methionine (R00946, EC 2.1.1.13). Catalysed by 5-methyltetrahydrofolate--homocysteine methyltransferase: metH (A1122_07255).
  Tetrahydrofolate <=> 5,10-Methylenetetrahydrofolate. [Protein]-S8-aminomethyldihydrolipoyllysine + Tetrahydrofolate <=> Dihydrolipoylprotein + 5,10-Methylenetetrahydrofolate + Ammonia (R04125, EC 2.1.2.10). Catalysed by glycine cleavage system T protein (aminomethyltransferase): gcvT (A1122_00480).
  5,10-Methylenetetrahydrofolate <=> Dihydrofolate. dUMP + 5,10-Methylenetetrahydrofolate <=> Dihydrofolate + dTMP (R02101, EC 2.1.1.45). Catalysed by thymidylate synthase: thyA (A1122_01120).
  Dihydrofolate <=> Tetrahydrofolate. Tetrahydrofolate + NAD+ <=> Dihydrofolate + NADH + H+ (R00936, EC 1.5.1.3). Catalysed by dihydrofolate reductase: folA (A1122_02655).
  Dihydrofolate <=> Tetrahydrofolate. Tetrahydrofolate + NADP+ <=> Dihydrofolate + NADPH + H+ (R00939, EC 1.5.1.3). Catalysed by dihydrofolate reductase: folA.
  5,10-Methylenetetrahydrofolate => 5-Methyltetrahydrofolate. 5-Methyltetrahydrofolate + NAD+ <=> 5,10-Methylenetetrahydrofolate + NADH + H+ (R07168, EC 1.5.1.54). Catalysed by methylenetetrahydrofolate reductase (NADH): metF (A1122_04560), A1122_03690.
  5,10-Methenyltetrahydrofolate => Folinic acid. Folinic acid <=> 5,10-Methenyltetrahydrofolate + H2O (R02300, EC 2.1.2.10). Catalysed by glycine cleavage system T protein (aminomethyltransferase): gcvT.
  Folinic acid => 5,10-Methenyltetrahydrofolate. ATP + Folinic acid + H+ <=> ADP + Orthophosphate + 5,10-Methenyltetrahydrofolate (R02301, EC 6.3.3.2). Catalysed by 5-formyltetrahydrofolate cyclo-ligase: A1122_00450.
  5,10-Methenyltetrahydrofolate => Tetrahydrofolate. 5'-Phosphoribosylglycinamide + 5,10-Methenyltetrahydrofolate + H2O <=> 5'-Phosphoribosyl-N-formylglycinamide + Tetrahydrofolate (R04326, EC 2.1.2.2). Catalysed by phosphoribosylglycinamide formyltransferase 1: purN (A1122_11430).
  10-Formyltetrahydrofolate => Tetrahydrofolate. 10-Formyltetrahydrofolate + H2O <=> Formate + Tetrahydrofolate (R00944, EC 3.5.1.10). Catalysed by formyltetrahydrofolate deformylase: purU (A1122_15295).
  10-Formyltetrahydrofolate => Tetrahydrofolate. L-Methionyl-tRNA + 10-Formyltetrahydrofolate <=> Tetrahydrofolate + N-Formylmethionyl-tRNA (R03940, EC 2.1.2.9). Catalysed by methionyl-tRNA formyltransferase: fmt (A1122_03945).
  10-Formyltetrahydrofolate <=> Tetrahydrofolate. 10-Formyltetrahydrofolate + 5'-Phosphoribosylglycinamide <=> Tetrahydrofolate + 5'-Phosphoribosyl-N-formylglycinamide (R04325, EC 2.1.2.2). Catalysed by phosphoribosylglycinamide formyltransferase 1: purN.
  10-Formyltetrahydrofolate <=> Tetrahydrofolate. 10-Formyltetrahydrofolate + 1-(5'-Phosphoribosyl)-5-amino-4-imidazolecarboxamide <=> Tetrahydrofolate + 1-(5'-Phosphoribosyl)-5-formamido-4-imidazolecarboxamide (R04560, EC 2.1.2.3). Catalysed by phosphoribosylaminoimidazolecarboxamide formyltransferase / IMP cyclohydrolase: purH (A1122_07210).
  Folate => Tetrahydrofolate. Tetrahydrofolate + 2 NAD+ <=> Folate + 2 NADH + 2 H+ (R00937, EC 1.5.1.3). Catalysed by dihydrofolate reductase: folA.
  Folate => Tetrahydrofolate. Tetrahydrofolate + 2 NADP+ <=> Folate + 2 NADPH + 2 H+ (R00940, EC 1.5.1.3). Catalysed by dihydrofolate reductase: folA.
  Folate <=> Dihydrofolate. Dihydrofolate + NAD+ <=> Folate + NADH + H+ (R02235, EC 1.5.1.3). Catalysed by dihydrofolate reductase: folA.
  Folate <=> Dihydrofolate. Dihydrofolate + NADP+ <=> Folate + NADPH + H+ (R02236, EC 1.5.1.3). Catalysed by dihydrofolate reductase: folA.

## Modules complete in this genome
  Tetrahydrofolate biosynthesis, GTP => THF (M00126)
  Betaine biosynthesis, choline => betaine (M00555)
  Glycine cleavage system (M00621)
